AGORA2 Bacillus cereus BAG2O 1: Phenylpropanoid biosynthesis
Organism: Bacillus cereus BAG2O 1
4 reactions and 2 genes.

1. Coniferyl aldehyde:NADP oxidoreductase
   Coniferaldehyde + H2O + NADP+ <=> Ferulate + 2 H+ + NADPH  (cytosol)
   Genes: WP_016080167.1 or ICO_RS21465

2. Coniferyl aldehyde:NAD oxidoreductase
   Coniferaldehyde + H2O + NAD+ <=> Ferulate + 2 H+ + NADH  (cytosol)
   Genes: WP_016080167.1 or ICO_RS21465

3. sinapoyl aldehyde:NADP oxidoreductase
   H2O + NADP+ + Sinapaldehyde <=> 2 H+ + NADPH + Sinapate  (cytosol)
   Genes: ICO_RS21465 or WP_016080167.1

4. sinapoyl aldehyde:NAD oxidoreductase
   H2O + NAD+ + Sinapaldehyde <=> 2 H+ + NADH + Sinapate  (cytosol)
   Genes: ICO_RS21465 or WP_016080167.1